Inositol phosphate metabolism in Streptococcus sanguinis (strain SK36)
Subsystem of Path2Models BMID000000140226, a genome-scale metabolic model of Streptococcus sanguinis (strain SK36). It holds 5 reactions and 4 genes.
The model assigns no subsystems; reactions are grouped by the KEGG pathway of their KEGG reaction, so a group may be only a fragment of its pathway. Arrows are two-way because the pipeline did not curate directions.

1. D-glyceraldehyde-3-phosphate aldose-ketose-isomerase (MNXR5115_i), EC 5.3.1.1
   glycerone phosphate <=> D-glyceraldehyde 3-phosphate  (intracellular)
   Genes: SSA_0859 or MetaCyc_GHEN_857_MONOMER

2. 1D-myo-Inositol 4-phosphate phosphohydrolase (MNXR3547_i), EC 3.1.3.25
   H2O + 1D-myo-inositol 4-phosphate(2-) <=> myo-inositol + phosphate  (intracellular)
   Genes: SSA_0939 or MetaCyc_GHEN_933_MONOMER

3. 1D-myo-Inositol 3-phosphate phosphohydrolase (MNXR3546_i), EC 3.1.3.25
   H2O + 1D-myo-inositol 3-phosphate(2-) <=> myo-inositol + phosphate  (intracellular)
   Genes: SSA_0939 or MetaCyc_GHEN_933_MONOMER

4. 1D-myo-Inositol 1-phosphate phosphohydrolase (MNXR3542_i), EC 3.1.3.25
   H2O + 1D-myo-inositol 1-phosphate(2-) <=> myo-inositol + phosphate  (intracellular)
   Genes: SSA_0939

5. 1D-myo-inositol-3-phosphate lyase (isomerizing) (MNXR60386_i), EC 5.5.1.4
   beta-D-glucose 6-phosphate(2-) <=> 1D-myo-inositol 3-phosphate(2-)  (intracellular)

Genes: SSA_0859, MetaCyc_GHEN_857_MONOMER, SSA_0939, MetaCyc_GHEN_933_MONOMER